Phenylalanine metabolism in Limosilactobacillus frumenti
Subsystem of Limosilactobacillus_frumenti_MAG_01__testmultiplegenomes.RAST.fbamodel (TheMEMOLab/SalmonMicrobialGenomeAtlas_SMGA), a genome-scale metabolic model of Limosilactobacillus frumenti. It holds 3 reactions and 12 genes.
The model file names no subsystems; reactions are grouped by the subsystem or pathway that their identifiers have in BiGG, VMH, KEGG or MetaCyc, so a group may be only a fragment of its pathway.

1. acetaldehyde:NAD+ oxidoreductase (CoA-acetylating) (rxn00171_c0), EC 1.2.1.10
   NAD + CoA + Acetaldehyde ⇌ NADH + Acetyl-CoA + H+  (cytosol_0)
   Genes: (Limosilactobacillus_frumenti_MAG_01__testmultiplegenomes.RAST.CDS.886 or Limosilactobacillus_frumenti_MAG_01__testmultiplegenomes.RAST.CDS.617 or Limosilactobacillus_frumenti_MAG_01__testmultiplegenomes.RAST.CDS.741 or Limosilactobacillus_frumenti_MAG_01__testmultiplegenomes.RAST.CDS.757 or Limosilactobacillus_frumenti_MAG_01__testmultiplegenomes.RAST.CDS.813) or Limosilactobacillus_frumenti_MAG_01__testmultiplegenomes.RAST.CDS.813

2. (S)-3-hydroxyacyl-CoA:NAD+ oxidoreductase (rxn04750_c0), EC 1.1.1.157, 1.1.1.35
   NAD + 4 H+ + (3S)-3-Hydroxyadipyl-CoA ⇌ NADH + 3-Oxoadipyl-CoA  (cytosol_0)
   Genes: Limosilactobacillus_frumenti_MAG_01__testmultiplegenomes.RAST.CDS.328 or Limosilactobacillus_frumenti_MAG_01__testmultiplegenomes.RAST.CDS.735 or Limosilactobacillus_frumenti_MAG_01__testmultiplegenomes.RAST.CDS.736

3. L-Phenylalanine:2-oxoglutarate aminotransferase (rxn00493_c0), EC 2.6.1.1, 2.6.1.5, 2.6.1.57
   2-Oxoglutarate + L-Phenylalanine ⇌ L-Glutamate + Phenylpyruvate  (cytosol_0)
   Genes: Limosilactobacillus_frumenti_MAG_01__testmultiplegenomes.RAST.CDS.675 or Limosilactobacillus_frumenti_MAG_01__testmultiplegenomes.RAST.CDS.1468 or Limosilactobacillus_frumenti_MAG_01__testmultiplegenomes.RAST.CDS.1473 or Limosilactobacillus_frumenti_MAG_01__testmultiplegenomes.RAST.CDS.721

Genes: Limosilactobacillus_frumenti_MAG_01__testmultiplegenomes.RAST.CDS.886, Limosilactobacillus_frumenti_MAG_01__testmultiplegenomes.RAST.CDS.617, Limosilactobacillus_frumenti_MAG_01__testmultiplegenomes.RAST.CDS.741, Limosilactobacillus_frumenti_MAG_01__testmultiplegenomes.RAST.CDS.757, Limosilactobacillus_frumenti_MAG_01__testmultiplegenomes.RAST.CDS.813, Limosilactobacillus_frumenti_MAG_01__testmultiplegenomes.RAST.CDS.328, Limosilactobacillus_frumenti_MAG_01__testmultiplegenomes.RAST.CDS.735, Limosilactobacillus_frumenti_MAG_01__testmultiplegenomes.RAST.CDS.736, Limosilactobacillus_frumenti_MAG_01__testmultiplegenomes.RAST.CDS.675, Limosilactobacillus_frumenti_MAG_01__testmultiplegenomes.RAST.CDS.1468, Limosilactobacillus_frumenti_MAG_01__testmultiplegenomes.RAST.CDS.1473, Limosilactobacillus_frumenti_MAG_01__testmultiplegenomes.RAST.CDS.721